Organism: Bos taurus
Category: Metabolic

Description:
A triglyceride (TG, triacylglycerol, TAG, or triacylglyceride) is an ester derived from glycerol and three fatty acids. Triglycerides are the main constituents of body fat in humans and other animals, as well as vegetable fat. They are also present in the blood to enable the bidirectional transference of adipose fat and blood glucose from the liver, and are a major component of human skin oils (Wikipedia). De novo biosynthesis of triglycerides is also known as the phosphatidic acid pathway, and it is mainly associated with the liver and adipose tissue. All membrane-localized enzymes are coloured dark green in the image. First, dihydroxyacetone phosphate (or glycerone phosphate) from glycolysis is used by the cytosolic enzyme glycerol-3-phosphate dehydrogenase [NAD(+)] to synthesize sn-glycerol 3-phosphate. Second, the mitochondrial outer membrane enzyme glycerol-3-phosphate acyltransferase esterifies an acyl-group to the sn-1 position of sn-glycerol 3-phosphate to form 1-acyl-sn-glycerol 3-phosphate (lysophosphatidic acid or LPA). The next three steps are localized to the endoplasmic reticulum membrane. The enzyme 1-acyl-sn-glycerol-3-phosphate acyltransferase converts LPA into phosphatidic acid (1,2-diacyl-sn-glycerol 3-phosphate) by esterifying an acyl-group to the sn-2 position of the glycerol backbone. Next, magnesium-dependent phosphatidate phosphatase catalyzes the conversion of phosphatidic acid into diacylglycerol. Last, the enzyme diacylglycerol O-acyltransferase synthesizes triacylglycerol from diacylglycerol and a fatty acyl-CoA.

Steps:
1. NADH + Dihydroxyacetone phosphate + Hydrogen Ion => NAD + Glycerol 3-phosphate; catalyst: Glycerol-3-phosphate dehydrogenase [NAD(+)], cytoplasmic (GPD1)
2. Anteisopentacosanoyl-CoA + Glycerol 3-phosphate => Coenzyme A + LPA(a-25:0/0:0); catalyst: Dihydroxyacetone phosphate acyltransferase (GNPAT)
3. Transport: LPA(a-25:0/0:0) [Mitochondrial Outer Membrane] => LPA(a-25:0/0:0) [Endoplasmic Reticulum Membrane]
4. LPA(a-25:0/0:0) + Isopentadecanoyl-CoA => Coenzyme A + PA(a-25:0/i-15:0); catalyst: 1-acyl-sn-glycerol-3-phosphate acyltransferase alpha (AGPAT1)
5. Water + PA(a-25:0/i-15:0) => DG(a-25:0/i-15:0/0:0) + Phosphate; catalyst: Lipin 1 (LPIN1)
6. Isoheneicosanoyl-CoA + DG(a-25:0/i-15:0/0:0) => Coenzyme A + TG(a-25:0/i-15:0/i-21:0); catalyst: Diacylglycerol O-acyltransferase 1 (DGAT1)

Linked pathways:
Glycolysis via Dihydroxyacetone phosphate

Proteins:
Glycerol-3-phosphate dehydrogenase [NAD(+)], cytoplasmic (GPD1, Q5EA88); Dihydroxyacetone phosphate acyltransferase (GNPAT, A4IF87); Lipin 1 (LPIN1, E1BPE8); Diacylglycerol O-acyltransferase 1 (DGAT1, Q8MK44); 1-acyl-sn-glycerol-3-phosphate acyltransferase alpha (AGPAT1, Q95JH2)

Metabolites:
Anteisopentacosanoyl-CoA; Coenzyme A; DG(a-25:0/i-15:0/0:0); Dihydroxyacetone phosphate; Glycerol 3-phosphate; Hydrogen Ion; Isoheneicosanoyl-CoA; Isopentadecanoyl-CoA; LPA(a-25:0/0:0); NAD; NADH; PA(a-25:0/i-15:0); Phosphate; TG(a-25:0/i-15:0/i-21:0); Water

Pathway: De Novo Triacylglycerol Biosynthesis TG(a-25:0/i-15:0/i-21:0) (SMP0110905, PW111948)